One subsystem of AAA044N04_SEED_model (celawson87/reverseEcology), a genome-scale metabolic model of an organism or community that the file does not name: 14 reactions and 18 genes.
The model file names no subsystems; reactions are grouped by the subsystem or pathway that their identifiers have in BiGG, VMH, KEGG or MetaCyc, so a group may be only a fragment of its pathway.

1. L-Proline:NAD+ 5-oxidoreductase, EC 1.5.1.2
   L-Proline + NAD <-> H+ + NADH + 1-Pyrroline-5-carboxylate  (cytosol_0)
   Genes: kb|g.261675.CDS.965

2. L-Proline:NADP+ 5-oxidoreductase, EC 1.5.1.2
   NADP + L-Proline <-> H+ + 1-Pyrroline-5-carboxylate + NADPH  (cytosol_0)
   Genes: kb|g.261675.CDS.965

3. N2-Acetyl-L-ornithine:2-oxoglutarate aminotransferase, EC 2.6.1.11
   2-Oxoglutarate + N-Acetylornithine <-> 2-Acetamido-5-oxopentanoate + L-Glutamate  (cytosol_0)
   Genes: kb|g.261675.CDS.549

4. ATP:L-glutamate 5-phosphotransferase, EC 2.7.2.11
   H+ + ATP + L-Glutamate <-> L-Glutamyl 5-phosphate + ADP  (cytosol_0)
   Genes: kb|g.261675.CDS.256

5. L-Glutamate-5-semialdehyde:NADP+ 5-oxidoreductase (phosphorylationg), EC 1.2.1.41
   L-Glutamyl 5-phosphate + NADPH -> L-Glutamate5-semialdehyde + NADP + Phosphate  (cytosol_0)
   Genes: kb|g.261675.CDS.258

6. L-glutamate 5-semialdehyde dehydratase (spontaneous)
   L-Glutamate5-semialdehyde -> H+ + H2O + 1-Pyrroline-5-carboxylate  (cytosol_0)
   Genes: unknown gene

7. Acetyl-CoA:L-glutamate N-acetyltransferase, EC 2.3.1.1
   L-Glutamate + Acetyl-CoA -> H+ + N-Acetyl-L-glutamate + CoA  (cytosol_0)
   Genes: kb|g.261675.CDS.957 or kb|g.261675.CDS.551

8. N2-Acetyl-L-ornithine:L-glutamate N-acetyltransferase, EC 2.3.1.35
   L-Glutamate + N-Acetylornithine <-> Ornithine + N-Acetyl-L-glutamate  (cytosol_0)
   Genes: kb|g.261675.CDS.551

9. Carbamoyl-phosphate:L-ornithine carbamoyltransferase, EC 2.1.3.3
   Ornithine + Carbamoylphosphate -> 2 H+ + Phosphate + Citrulline  (cytosol_0)
   Genes: kb|g.261675.CDS.68

10. ATP:N-acetyl-L-glutamate 5-phosphotransferase, EC 2.7.2.8
   H+ + ATP + N-Acetyl-L-glutamate <-> n-acetylglutamyl-phosphate + ADP  (cytosol_0)
   Genes: kb|g.261675.CDS.550

11. N-Acetyl-L-glutamate-5-semialdehyde:NADP+ 5-oxidoreductase, EC 1.2.1.38
   n-acetylglutamyl-phosphate + NADPH -> NADP + 2-Acetamido-5-oxopentanoate + Phosphate  (cytosol_0)
   Genes: kb|g.261675.CDS.552

12. 4-Aminobutyraldehyde:NAD+ oxidoreductase, EC 1.2.1.3
   4-Aminobutanal + NADP + H2O -> 2 H+ + GABA + NADPH  (cytosol_0)
   Genes: kb|g.261675.CDS.862 or kb|g.261675.CDS.175 or kb|g.261675.CDS.863 or kb|g.261675.CDS.559 or kb|g.261675.CDS.90 or kb|g.261675.CDS.1276 or kb|g.261675.CDS.131

13. 4-aminobutanal:NAD+ 1-oxidoreductase, EC 1.2.1.3
   4-Aminobutanal + H2O + NAD -> 2 H+ + NADH + GABA  (cytosol_0)
   Genes: kb|g.261675.CDS.278 or (kb|g.261675.CDS.862 or kb|g.261675.CDS.175 or kb|g.261675.CDS.863 or kb|g.261675.CDS.559 or kb|g.261675.CDS.90 or kb|g.261675.CDS.1276 or kb|g.261675.CDS.131)

14. Agmatine amidinohydrolase, EC 3.5.3.11
   H2O + Agmatine -> Putrescine + Urea  (cytosol_0)
   Genes: kb|g.261675.CDS.284

Subsystem: Arginine and proline metabolism